A KEGG organism pathway
Organism: Lysinibacillus sp. YS11 (Prokaryotes > Bacteria > Bacilli > Lysinibacillus)
Derived from the reference map by orthology, which does not show that the pathway is active here.

[Reaction sequence 1]
(1) D-Fructose 6-phosphate + D-Glyceraldehyde 3-phosphate <=> D-Erythrose 4-phosphate + D-Xylulose 5-phosphate (R01067, EC 2.2.1.1). Catalysed by transketolase: tkt (LBYS11_05825).
(2) D-Erythrose 4-phosphate + D-Fructose 6-phosphate <=> Sedoheptulose 7-phosphate + D-Glyceraldehyde 3-phosphate. Sedoheptulose 7-phosphate + D-Glyceraldehyde 3-phosphate <=> D-Erythrose 4-phosphate + D-Fructose 6-phosphate (R08575, EC 2.2.1.2). Catalysed by transaldolase: fsa (LBYS11_02735).
(3) Sedoheptulose 7-phosphate + D-Glyceraldehyde 3-phosphate <=> D-Ribose 5-phosphate + D-Xylulose 5-phosphate (R01641, EC 2.2.1.1). Catalysed by transketolase: tkt.
(4) D-Xylulose 5-phosphate <=> D-Ribulose 5-phosphate. D-Ribulose 5-phosphate <=> D-Xylulose 5-phosphate (R01529, EC 5.1.3.1). Catalysed by ribulose-phosphate 3-epimerase: LBYS11_04735.
(5) D-Ribulose 5-phosphate <=> D-Ribose 5-phosphate. D-Ribose 5-phosphate <=> D-Ribulose 5-phosphate (R01056, EC 5.3.1.6). Catalysed by ribose 5-phosphate isomerase B: rpiB (LBYS11_02830).

[Reaction sequence 2 (genes listed for only part of it)]
(1) beta-D-Glucose 6-phosphate => D-Glucono-1,5-lactone 6-phosphate. Reaction R02736 or R10907. No gene is listed for this step.
(2) D-Glucono-1,5-lactone 6-phosphate => 6-Phospho-D-gluconate. Reaction R02035. No gene is listed for this step.
(3) 6-Phospho-D-gluconate => D-Ribulose 5-phosphate. 6-Phospho-D-gluconate + NADP+ <=> D-Ribulose 5-phosphate + CO2 + NADPH + H+ (R01528, EC 1.1.1.44). Catalysed by 6-phosphogluconate dehydrogenase: LBYS11_22740. Alternatively: 6-Phospho-D-gluconate + NAD+ <=> D-Ribulose 5-phosphate + CO2 + NADH + H+ (R10221, EC 1.1.1.343). Catalysed by 6-phosphogluconate dehydrogenase: LBYS11_22740.
(4) D-Ribulose 5-phosphate <=> D-Xylulose 5-phosphate. Reaction R01529 (LBYS11_04735), as in step 4 of reaction sequence 1.
(5) From the product of step 3: D-Ribulose 5-phosphate <=> D-Ribose 5-phosphate. Reaction R01056 (rpiB), as in step 5 of reaction sequence 1.
(6) D-Ribose 5-phosphate + D-Xylulose 5-phosphate <=> Sedoheptulose 7-phosphate + D-Glyceraldehyde 3-phosphate. Reaction R01641 (tkt), as in step 3 of reaction sequence 1.
(7) Sedoheptulose 7-phosphate + D-Glyceraldehyde 3-phosphate <=> D-Erythrose 4-phosphate + D-Fructose 6-phosphate. Reaction R08575 (fsa), as in step 2 of reaction sequence 1.
(8) D-Erythrose 4-phosphate + D-Xylulose 5-phosphate <=> D-Fructose 6-phosphate + D-Glyceraldehyde 3-phosphate. Reaction R01067 (tkt), as in step 1 of reaction sequence 1.
(9) D-Fructose 6-phosphate <=> alpha-D-Glucose 6-phosphate. Reaction R13199. No gene is listed for this step.
(10) alpha-D-Glucose 6-phosphate <=> beta-D-Glucose 6-phosphate. Reaction R02739. No gene is listed for this step.

[Reaction sequence 3 (genes listed for only part of it)]
(1) D-Ribulose 5-phosphate + Formaldehyde <=> D-arabino-Hex-3-ulose 6-phosphate. Reaction R05338. No gene is listed for this step.
(2) D-arabino-Hex-3-ulose 6-phosphate <=> D-Fructose 6-phosphate. Reaction R05339. No gene is listed for this step.
(3) D-Fructose 6-phosphate => D-Fructose 1,6-bisphosphate. ATP + D-Fructose 6-phosphate <=> ADP + D-Fructose 1,6-bisphosphate (R00756, EC 2.7.1.11). Catalysed by 6-phosphofructokinase 1: pfkA (LBYS11_16995).
(4) D-Fructose 1,6-bisphosphate <=> D-Glyceraldehyde 3-phosphate. D-Fructose 1,6-bisphosphate <=> Glycerone phosphate + D-Glyceraldehyde 3-phosphate (R01068, EC 4.1.2.13). Catalysed by fructose-bisphosphate aldolase, class II: fba (LBYS11_02730).

[Further reactions]
2-Dehydro-3-deoxy-6-phospho-D-gluconate <=> D-Glyceraldehyde 3-phosphate + Pyruvate (R05605, EC 4.1.2.14). Catalysed by 2-dehydro-3-deoxyphosphogluconate aldolase / (4S)-4-hydroxy-2-oxoglutarate aldolase: LBYS11_21830.
D-Ribose 5-phosphate <=> 5-Phospho-alpha-D-ribose 1-diphosphate. ATP + D-Ribose 5-phosphate <=> AMP + 5-Phospho-alpha-D-ribose 1-diphosphate (R01049, EC 2.7.6.1). Catalysed by ribose-phosphate pyrophosphokinase: LBYS11_00480.
2-Dehydro-3-deoxy-D-gluconate => 2-Dehydro-3-deoxy-6-phospho-D-gluconate. ATP + 2-Dehydro-3-deoxy-D-gluconate <=> ADP + 2-Dehydro-3-deoxy-6-phospho-D-gluconate (R01541, EC 2.7.1.45). Catalysed by 2-dehydro-3-deoxygluconokinase: LBYS11_21835.
D-Fructose 1,6-bisphosphate => D-Fructose 6-phosphate. D-Fructose 1,6-bisphosphate + H2O <=> D-Fructose 6-phosphate + Orthophosphate (R00762, EC 3.1.3.11). Catalysed by fructose-1,6-bisphosphatase II: glpX (LBYS11_02745).
D-Gluconic acid => 6-Phospho-D-gluconate. ATP + D-Gluconic acid <=> ADP + 6-Phospho-D-gluconate (R01737, EC 2.7.1.12). Catalysed by gluconokinase: gntK (LBYS11_22730).
D-Gluconic acid => 2-Keto-D-gluconic acid. D-Gluconic acid + FAD <=> 2-Keto-D-gluconic acid + FADH2 (R01741, EC 1.1.99.3). Catalysed by gluconate 2-dehydrogenase alpha chain: LBYS11_01040; gluconate 2-dehydrogenase gamma chain: LBYS11_01045.
D-Ribose <=> D-Ribose 5-phosphate. ATP + D-Ribose <=> ADP + D-Ribose 5-phosphate (R01051, EC 2.7.1.15). Catalysed by ribokinase: rbsK (LBYS11_13555).
alpha-D-Ribose 1-phosphate <=> D-Ribose 5-phosphate (R01057, EC 5.4.2.7). Catalysed by phosphopentomutase: deoB (LBYS11_05925).
2-Deoxy-D-ribose 1-phosphate <=> 2-Deoxy-D-ribose 5-phosphate (R02749, EC 5.4.2.7). Catalysed by phosphopentomutase: deoB.
2-Deoxy-D-ribose 5-phosphate <=> D-Glyceraldehyde 3-phosphate. 2-Deoxy-D-ribose 5-phosphate <=> D-Glyceraldehyde 3-phosphate + Acetaldehyde (R01066, EC 4.1.2.4). Catalysed by deoxyribose-phosphate aldolase: deoC (LBYS11_15000).
Deoxyribose <=> 2-Deoxy-D-ribose 5-phosphate. 2-Deoxy-D-ribose 5-phosphate + ADP <=> Deoxyribose + ATP (R02750, EC 2.7.1.15). Catalysed by ribokinase: rbsK.

This pathway is Pentose phosphate pathway - Lysinibacillus sp. YS11.
KEGG pathway lys00030
Class: Metabolism > Carbohydrate metabolism

[Modules complete in this genome]
PRPP biosynthesis, ribose-5P => PRPP (M00005)
Pentose phosphate pathway, non-oxidative phase, fructose-6P => ribose-5P (M00007)
